Nitrogen metabolism in Bordetella bronchiseptica (strain MO149)
Subsystem of Path2Models BMID000000142298, a genome-scale metabolic model of Bordetella bronchiseptica (strain MO149). It holds 12 reactions and 20 genes.
The model assigns no subsystems; reactions are grouped by the KEGG pathway of their KEGG reaction, so a group may be only a fragment of its pathway. Arrows are two-way because the pipeline did not curate directions.

1. L-Glutamate:ammonia ligase (ADP-forming) (MNXR32767_i), EC 6.3.1.2
   H(+) + L-glutamine zwitterion + ADP + phosphate ⇌ NH4(+) + ATP + L-glutamate  (intracellular)
   Genes: BN115_2193
   KEGG R00253

2. L-Glutamate:NADP+ oxidoreductase (transaminating) (MNXR31609_i), EC 1.4.1.13
   H(+) + 2-oxoglutarate + L-glutamine zwitterion + NADPH ⇌ NADP(+) + 2 L-glutamate  (intracellular)
   Genes: BN115_4509 or BN115_4510 or BN115_0995 or BN115_1845 or BN115_2477 or BN115_3293 or BN115_4212 or BN115_4399 or BN115_0120 or BN115_0121 or BN115_0131 or BN115_0849
   KEGG R00114

3. L-glutamate:NAD+ oxidoreductase (transaminating) (MNXR31608_i), EC 1.4.1.14
   H(+) + NADH(2-) + 2-oxoglutarate + L-glutamine zwitterion ⇌ NAD(+) + 2 L-glutamate  (intracellular)
   Genes: BN115_4509 or BN115_4510 or BN115_0995 or BN115_1845 or BN115_2477 or BN115_3293 or BN115_4212 or BN115_4399 or BN115_0120 or BN115_0121 or BN115_0131 or BN115_0849
   KEGG R00093

4. L-glutamate:NAD+ oxidoreductase (deaminating) (MNXR32818_i), EC 1.4.1.2, 1.4.1.3, 1.4.1.4
   H2O + NAD(+) + L-glutamate ⇌ H(+) + NADH(2-) + NH4(+) + 2-oxoglutarate  (intracellular)
   Genes: BN115_2477 or BN115_4212 or BN115_0995 or BN115_1845 or BN115_3293 or BN115_4399 or BN115_4509 or BN115_4510
   KEGG R00243

5. L-Glutamate:NADP+ oxidoreductase (deaminating) (MNXR33333_i), EC 1.4.1.13, 1.4.1.2, 1.4.1.3, 1.4.1.4
   H2O + NADP(+) + L-glutamate ⇌ H(+) + NH4(+) + 2-oxoglutarate + NADPH  (intracellular)
   Genes: BN115_2477 or BN115_4212 or BN115_0995 or BN115_1845 or BN115_3293 or BN115_4399 or BN115_4509 or BN115_4510
   KEGG R00248

6. Formamide amidohydrolase (MNXR2273_i), EC 3.5.1.49
   formamide + H2O ⇌ NH4(+) + formate  (intracellular)
   Genes: BN115_1363
   KEGG R00524

7. nitrite:NAD+ oxidoreductase (MNXR10236_i), EC 1.17.3.2, 1.7.1.1, 1.7.1.2
   H(+) + NADH(2-) + nitrate ⇌ nitrite + H2O + NAD(+)  (intracellular)
   Genes: BN115_2343 or BN115_2344
   KEGG R00794

8. nitrite:acceptor oxidoreductase (MNXR56726_i), EC 1.7.99.4
   nitrite + H2O + an oxidized electron acceptor ⇌ nitrate + AH2  (intracellular)
   Genes: BN115_2343 or BN115_2344
   KEGG R00798

9. nitrite:ferredoxin oxidoreductase (MNXR7602_i), EC 1.7.7.2
   nitrite + 2 oxidized ferredoxin + H2O ⇌ 2 reduced ferredoxin + nitrate  (intracellular)
   Genes: BN115_2343 or BN115_2344
   KEGG R00791

10. nitrite:NADP+ oxidoreductase (MNXR6576_i), EC 1.7.1.1, 1.7.1.2, 1.7.1.3
   H(+) + nitrate + NADPH ⇌ nitrite + H2O + NADP(+)  (intracellular)
   Genes: BN115_2343 or BN115_2344
   KEGG R00796

11. ethylnitronate:oxygen 2-oxidoreductase (nitrite-forming) (MNXR59104_i), EC 1.13.12.16
   H(+) + nitrite + H2O + flavin mononucleotide + acetaldehyde ⇌ FMNH2 + nitroethane + dioxygen  (intracellular)
   Genes: BN115_1215 or BN115_4263
   KEGG R00025

12. carbonate hydro-lyase (carbon-dioxide-forming) (MNXR2856_i), EC 1.6.5.4, 4.2.1.1
   H(+) + bicarbonate ⇌ CO(2) + H2O  (intracellular)
   Genes: BN115_0391 or BN115_1433
   KEGG R00132, R10092